One subsystem of OptFlux repository model iYL1228, a genome-scale metabolic model of Klebsiella pneumoniae subsp. pneumoniae MGH 78578: 14 reactions and 13 genes.

1. cobalamin biosynthesis
   Reduced FMN + H2O + O2 => 5,6-Dimethylbenzimidazole + 1,2-Dioxopropanoic acid + D-Erythrose 4-phosphate + Urea  (cytoplasm)

2. sirohydrochlorin cobaltochelatase, EC 4.99.1.3
   Co2+ + dihydrosirohydrochlorin => cobalt-precorrin 2 + 3 H+  (cytoplasm)
   Genes: KPN_03190

3. precorrin-2 C20-methyltransferase, EC 2.1.1.151
   S-Adenosyl-L-methionine + cobalt-precorrin 2 => S-Adenosyl-L-homocysteine + cobalt-precorrin 3 + H+  (cytoplasm)
   Genes: KPN_03189

4. precorrin-3B C17-methyltransferase, EC 2.1.1.131
   S-Adenosyl-L-methionine + cobalt-precorrin 3 => S-Adenosyl-L-homocysteine + cobalt-precorrin 4  (cytoplasm)
   Genes: KPN_03192

5. precorrin-4 C11-methyltransferase, EC 2.1.1.133
   S-Adenosyl-L-methionine + cobalt-precorrin 4 => S-Adenosyl-L-homocysteine + cobalt-precorrin 5 + H+  (cytoplasm)
   Genes: KPN_03194

6. precorrin-5 C1-methyltransferase, EC 2.1.1.-
   S-Adenosyl-L-methionine + cobalt-precorrin 5 + H2O => Acetaldehyde + S-Adenosyl-L-homocysteine + cobalt-precorrin 6 + H+  (cytoplasm)
   Genes: KPN_03193 and KPN_03197

7. precorrin-6A reductase, EC 1.3.1.54
   cobalt-precorrin 6 + H+ + Nicotinamide adenine dinucleotide phosphate - reduced => cobalt-dihydro-precorrin 6 + Nicotinamide adenine dinucleotide phosphate  (cytoplasm)
   Genes: KPN_03191

8. precorrin-6Y C5,15-methyltransferase (decarboxylating), EC 2.1.1.132
   2 S-Adenosyl-L-methionine + cobalt-dihydro-precorrin 6 => 2 S-Adenosyl-L-homocysteine + CO2 + cobalt-precorrin 8 + H+  (cytoplasm)
   Genes: KPN_03196 and KPN_03195

9. precorrin-8X methylmutase, EC 5.4.99.60
   cobalt-precorrin 8 <=> Cobyrinate  (cytoplasm)
   Genes: KPN_03198

10. Cob(II)yrinate a,c-diamide synthase (glutamine-hydrolysing)
   2 ATP + Cobyrinate + 2 L-Glutamine + H2O => 2 ADP + Cob(II)yrinate a,c diamide + 2 L-Glutamate + H+ + Diphosphate  (cytoplasm)

11. cob(II)yrinic acid a,c-diamide reductase (fmn-dependent), EC 1.16.8.1
   2 Cob(II)yrinate a,c diamide + Reduced FMN => 2 Cob(I)yrinate a,c diamide + FMN + 2 H+  (cytoplasm)

12. cob(I)yrinic acid a,c-diamide adenosyltransferase, EC 2.5.1.17
   ATP + Cob(I)yrinate a,c diamide + H+ => Adenosyl cobyrinate diamide + Inorganic triphosphate  (cytoplasm)
   Genes: KPN_01266

13. adenosylcobyric acid synthase (glutamine-hydrolysing), EC 6.3.5.10
   Adenosyl cobyrinate diamide + 4 ATP + 4 L-Glutamine + 4 H2O => adenosyl-cobyric acid + 4 ADP + 4 L-Glutamate + 4 H+ + 4 Phosphate  (cytoplasm)
   Genes: KPN_03184

14. adenosylcobinamide-phosphate synthase, EC 6.3.1.10
   adenosyl-cobyric acid + 1-Aminopropan-2-ol + ATP => Adenosyl cobinamide + ADP + H+ + Phosphate  (cytoplasm)
   Genes: KPN_03199

Subsystem: Vitamin B12 Metabolism